One subsystem of Stanieria-Cyanosphaera (paromita98/RECONSTRUCTION-OF-GENOME-SCALE-METABOLIC-MODEL), a genome-scale metabolic model of Stanieria cyanosphaera: 3 reactions.

reaction | equation | compartment | EC | gene rule | PMID
ATP:D-fructose 6-phosphotransferase | ATP + D-Fructose → H+ + ADP + D-fructose-6-phosphate | cytosol | 2.7.1.4 | - | -
ATP:D-fructose 6-phosphotransferase | ATP + D-Fructose → H+ + ADP + 6-O-phosphonato-beta-D-fructofuranose | cytosol | 2.7.1.4 | - | -
ATP:D-fructose 6-phosphotransferase | ATP + FRUCTOSE → H+ + ADP + 6-O-phosphonato-beta-D-fructofuranose | cytosol | 2.7.1.4 | - | -

Subsystem: sucrose degradation VII (sucrose 3-dehydrogenase)